Biosynthesis of secondary metabolites - Listeria monocytogenes M7 (serotype 4a) (part 1 of 2)
KEGG pathway lmq01110
Organism: Listeria monocytogenes M7 (serotype 4a) (Prokaryotes > Bacteria > Bacilli > Listeria)
Projected from a reference pathway through KEGG orthologs, so not all of it need apply to this organism.
Class: Pathway map

[Valine/isoleucine biosynthesis, pyruvate => valine / 2-oxobutanoate => isoleucine (module M00019, complete in this genome)]
1. Pyruvate <=> (S)-2-Acetolactate. (S)-2-Acetolactate + CO2 <=> 2 Pyruvate (R00226, EC 2.2.1.6). Catalysed by acetolactate synthase I/II/III large subunit: ilvB (LMM7_2072), alsS (LMM7_2094); acetolactate synthase I/III small subunit: ilvH (LMM7_2073).
2. (S)-2-Acetolactate <=> 3-Hydroxy-3-methyl-2-oxobutanoic acid (R05071, EC 1.1.1.86). Catalysed by ketol-acid reductoisomerase: ilvC (LMM7_2074).
3. 3-Hydroxy-3-methyl-2-oxobutanoic acid <=> (R)-2,3-Dihydroxy-3-methylbutanoate. (R)-2,3-Dihydroxy-3-methylbutanoate + NADP+ <=> 3-Hydroxy-3-methyl-2-oxobutanoic acid + NADPH + H+ (R04440, EC 1.1.1.86). Catalysed by ketol-acid reductoisomerase: ilvC.
- Alternative to steps 2-3: (S)-2-Acetolactate => (R)-2,3-Dihydroxy-3-methylbutanoate. (R)-2,3-Dihydroxy-3-methylbutanoate + NADP+ <=> (S)-2-Acetolactate + NADPH + H+ (R04439, EC 1.1.1.86). Catalysed by ketol-acid reductoisomerase: ilvC.
4. (R)-2,3-Dihydroxy-3-methylbutanoate <=> 3-Methyl-2-oxobutanoic acid. (R)-2,3-Dihydroxy-3-methylbutanoate <=> 3-Methyl-2-oxobutanoic acid + H2O (R04441, EC 4.2.1.9). Catalysed by dihydroxy-acid dehydratase: ilvD (LMM7_2071).
5. 3-Methyl-2-oxobutanoic acid <=> L-Valine. L-Valine + 2-Oxoglutarate <=> 3-Methyl-2-oxobutanoic acid + L-Glutamate (R01214, EC 2.6.1.42). Catalysed by branched-chain amino acid aminotransferase: ilvE (LMM7_1015).
6. New starting compound: 2-Oxobutanoate <=> (S)-2-Aceto-2-hydroxybutanoate. Pyruvate + 2-Oxobutanoate <=> (S)-2-Aceto-2-hydroxybutanoate + CO2 (R08648, EC 2.2.1.6). Catalysed by acetolactate synthase I/II/III large subunit: ilvB, alsS; acetolactate synthase I/III small subunit: ilvH.
7. (S)-2-Aceto-2-hydroxybutanoate <=> (R)-3-Hydroxy-3-methyl-2-oxopentanoate (R05069, EC 1.1.1.86). Catalysed by ketol-acid reductoisomerase: ilvC.
8. (R)-3-Hydroxy-3-methyl-2-oxopentanoate <=> (R)-2,3-Dihydroxy-3-methylpentanoate. (R)-2,3-Dihydroxy-3-methylpentanoate + NADP+ <=> (R)-3-Hydroxy-3-methyl-2-oxopentanoate + NADPH + H+ (R05068, EC 1.1.1.86). Catalysed by ketol-acid reductoisomerase: ilvC.
9. (R)-2,3-Dihydroxy-3-methylpentanoate <=> (S)-3-Methyl-2-oxopentanoic acid. (R)-2,3-Dihydroxy-3-methylpentanoate <=> (S)-3-Methyl-2-oxopentanoic acid + H2O (R05070, EC 4.2.1.9). Catalysed by dihydroxy-acid dehydratase: ilvD.
10. (S)-3-Methyl-2-oxopentanoic acid <=> L-Isoleucine. L-Isoleucine + 2-Oxoglutarate <=> (S)-3-Methyl-2-oxopentanoic acid + L-Glutamate (R02199, EC 2.6.1.42). Catalysed by branched-chain amino acid aminotransferase: ilvE.

[Histidine biosynthesis, PRPP => histidine (module M00026, complete in this genome)]
1. 5-Phospho-alpha-D-ribose 1-diphosphate <=> 1-(5-Phospho-D-ribosyl)-ATP. 1-(5-Phospho-D-ribosyl)-ATP + Diphosphate <=> ATP + 5-Phospho-alpha-D-ribose 1-diphosphate (R01071, EC 2.4.2.17). Catalysed by ATP phosphoribosyltransferase: hisG (LMM7_0598); ATP phosphoribosyltransferase regulatory subunit: hisZ (LMM7_0599).
2. 1-(5-Phospho-D-ribosyl)-ATP <=> Phosphoribosyl-AMP. 1-(5-Phospho-D-ribosyl)-ATP + H2O <=> Phosphoribosyl-AMP + Diphosphate (R04035, EC 3.6.1.31). Catalysed by phosphoribosyl-ATP pyrophosphohydrolase: hisE (LMM7_0591).
3. Phosphoribosyl-AMP <=> 5-(5-Phospho-D-ribosylaminoformimino)-1-(5-phosphoribosyl)-imidazole-4-carboxamide. Phosphoribosyl-AMP + H2O <=> 5-(5-Phospho-D-ribosylaminoformimino)-1-(5-phosphoribosyl)-imidazole-4-carboxamide (R04037, EC 3.5.4.19). Catalysed by phosphoribosyl-AMP cyclohydrolase: hisI (LMM7_0592).
4. 5-(5-Phospho-D-ribosylaminoformimino)-1-(5-phosphoribosyl)-imidazole-4-carboxamide <=> N-(5'-Phospho-D-1'-ribulosylformimino)-5-amino-1-(5''-phospho-D-ribosyl)-4-imidazolecarboxamide (R04640, EC 5.3.1.16). Catalysed by phosphoribosylformimino-5-aminoimidazole carboxamide ribotide isomerase: hisA (LMM7_0594).
5. N-(5'-Phospho-D-1'-ribulosylformimino)-5-amino-1-(5''-phospho-D-ribosyl)-4-imidazolecarboxamide <=> D-erythro-1-(Imidazol-4-yl)glycerol 3-phosphate. N-(5'-Phospho-D-1'-ribulosylformimino)-5-amino-1-(5''-phospho-D-ribosyl)-4-imidazolecarboxamide + L-Glutamine <=> D-erythro-1-(Imidazol-4-yl)glycerol 3-phosphate + 1-(5'-Phosphoribosyl)-5-amino-4-imidazolecarboxamide + L-Glutamate (R04558, EC 4.3.2.10). Catalysed by imidazole glycerol-phosphate synthase subunit HisF: hisF (LMM7_0593); imidazole glycerol-phosphate synthase subunit HisH: hisH (LMM7_0595).
6. D-erythro-1-(Imidazol-4-yl)glycerol 3-phosphate <=> 3-(Imidazol-4-yl)-2-oxopropyl phosphate. D-erythro-1-(Imidazol-4-yl)glycerol 3-phosphate <=> 3-(Imidazol-4-yl)-2-oxopropyl phosphate + H2O (R03457, EC 4.2.1.19). Catalysed by imidazoleglycerol-phosphate dehydratase: hisB (LMM7_0596).
7. 3-(Imidazol-4-yl)-2-oxopropyl phosphate <=> L-Histidinol phosphate. L-Histidinol phosphate + 2-Oxoglutarate <=> 3-(Imidazol-4-yl)-2-oxopropyl phosphate + L-Glutamate (R03243, EC 2.6.1.9). Catalysed by histidinol-phosphate aminotransferase: hisC (LMM7_2018).
8. L-Histidinol phosphate <=> L-Histidinol. L-Histidinol phosphate + H2O <=> L-Histidinol + Orthophosphate (R03013, EC 3.1.3.15). Catalysed by histidinol-phosphatase (PHP family): hisJ (LMM7_0600).
9. L-Histidinol <=> L-Histidinal. L-Histidinol + NAD+ <=> L-Histidinal + NADH + H+ (R03012, EC 1.1.1.23). Catalysed by histidinol dehydrogenase: hisD (LMM7_0597).
10. L-Histidinal <=> L-Histidine. L-Histidinal + H2O + NAD+ <=> L-Histidine + NADH + H+ (R01163, EC 1.1.1.23). Catalysed by histidinol dehydrogenase: hisD.

[Menaquinone biosynthesis, chorismate (+ polyprenyl-PP) => menaquinol (module M00116, complete in this genome)]
1. Chorismate <=> Isochorismate (R01717, EC 5.4.4.2). Catalysed by menaquinone-specific isochorismate synthase: menF (LMM7_1765).
2. Isochorismate <=> 2-Succinyl-5-enolpyruvyl-6-hydroxy-3-cyclohexene-1-carboxylate. Isochorismate + 2-Oxoglutarate <=> 2-Succinyl-5-enolpyruvyl-6-hydroxy-3-cyclohexene-1-carboxylate + CO2 (R08165, EC 2.2.1.9). Catalysed by 2-succinyl-5-enolpyruvyl-6-hydroxy-3-cyclohexene-1-carboxylate synthase: menD (LMM7_1764).
3. 2-Succinyl-5-enolpyruvyl-6-hydroxy-3-cyclohexene-1-carboxylate <=> (1R,6R)-6-Hydroxy-2-succinylcyclohexa-2,4-diene-1-carboxylate. 2-Succinyl-5-enolpyruvyl-6-hydroxy-3-cyclohexene-1-carboxylate <=> (1R,6R)-6-Hydroxy-2-succinylcyclohexa-2,4-diene-1-carboxylate + Pyruvate (R08166, EC 4.2.99.20). Catalysed by 2-succinyl-6-hydroxy-2,4-cyclohexadiene-1-carboxylate synthase: LMM7_1763.
4. (1R,6R)-6-Hydroxy-2-succinylcyclohexa-2,4-diene-1-carboxylate <=> 2-Succinylbenzoate. 2-Succinylbenzoate + H2O <=> (1R,6R)-6-Hydroxy-2-succinylcyclohexa-2,4-diene-1-carboxylate (R04031, EC 4.2.1.113). Catalysed by o-succinylbenzoate synthase: menC (LMM7_2562).
5. 2-Succinylbenzoate <=> 2-Succinylbenzoyl-CoA. ATP + 2-Succinylbenzoate + CoA <=> AMP + Diphosphate + 2-Succinylbenzoyl-CoA (R04030, EC 6.2.1.26). Catalysed by o-succinylbenzoate---CoA ligase: menE (LMM7_1761).
6. 2-Succinylbenzoyl-CoA <=> 1,4-Dihydroxy-2-naphthoyl-CoA. 2-Succinylbenzoyl-CoA <=> 1,4-Dihydroxy-2-naphthoyl-CoA + H2O (R07263, EC 4.1.3.36). Catalysed by naphthoate synthase: menB (LMM7_1762).
7. 1,4-Dihydroxy-2-naphthoyl-CoA <=> 1,4-Dihydroxy-2-naphthoate. 1,4-Dihydroxy-2-naphthoyl-CoA + H2O <=> 1,4-Dihydroxy-2-naphthoate + CoA (R07262, EC 3.1.2.28). Catalysed by 1,4-dihydroxy-2-naphthoyl-CoA hydrolase: ydiI_comA (LMM7_2430).
8. 1,4-Dihydroxy-2-naphthoate + all-trans-Polyprenyl diphosphate <=> Demethylmenaquinol. all-trans-Polyprenyl diphosphate + 1,4-Dihydroxy-2-naphthoate <=> Demethylmenaquinol + Diphosphate + CO2 (R10757, EC 2.5.1.74). Catalysed by 1,4-dihydroxy-2-naphthoate polyprenyltransferase: menA (LMM7_1766).
9. Demethylmenaquinol <=> Menaquinol. Demethylmenaquinol + S-Adenosyl-L-methionine <=> Menaquinol + S-Adenosyl-L-homocysteine (R09736, EC 2.1.1.163). Catalysed by demethylmenaquinone methyltransferase / 2-methoxy-6-polyprenyl-1,4-benzoquinol methylase: menG (LMM7_2024).

[Shikimate pathway, phosphoenolpyruvate + erythrose-4P => chorismate (module M00022, complete in this genome)]
1. Phosphoenolpyruvate + D-Erythrose 4-phosphate <=> 2-Dehydro-3-deoxy-D-arabino-heptonate 7-phosphate. Phosphoenolpyruvate + D-Erythrose 4-phosphate + H2O <=> 2-Dehydro-3-deoxy-D-arabino-heptonate 7-phosphate + Orthophosphate (R01826, EC 2.5.1.54). Catalysed by 3-deoxy-7-phosphoheptulonate synthase / chorismate mutase: aroA-1 (LMM7_1692).
2. 2-Dehydro-3-deoxy-D-arabino-heptonate 7-phosphate <=> 3-Dehydroquinate. 2-Dehydro-3-deoxy-D-arabino-heptonate 7-phosphate <=> 3-Dehydroquinate + Orthophosphate (R03083, EC 4.2.3.4). Catalysed by 3-dehydroquinate synthase: aroB (LMM7_2020).
3. 3-Dehydroquinate <=> 3-Dehydroshikimate. 3-Dehydroquinate <=> 3-Dehydroshikimate + H2O (R03084, EC 4.2.1.10). Catalysed by 3-dehydroquinate dehydratase I: aroD (LMM7_0516).
4. 3-Dehydroshikimate <=> Shikimate. Shikimate + NADP+ <=> 3-Dehydroshikimate + NADPH + H+ (R02413, EC 1.1.1.25). Catalysed by shikimate dehydrogenase: aroE (LMM7_1575).
5. Shikimate <=> Shikimate 3-phosphate. ATP + Shikimate <=> ADP + Shikimate 3-phosphate (R02412, EC 2.7.1.71). Catalysed by shikimate kinase: aroK (LMM7_1836).
6. Shikimate 3-phosphate <=> 5-O-(1-Carboxyvinyl)-3-phosphoshikimate. Phosphoenolpyruvate + Shikimate 3-phosphate <=> Orthophosphate + 5-O-(1-Carboxyvinyl)-3-phosphoshikimate (R03460, EC 2.5.1.19). Catalysed by 3-phosphoshikimate 1-carboxyvinyltransferase: aroA-2 (LMM7_2016).
7. 5-O-(1-Carboxyvinyl)-3-phosphoshikimate <=> Chorismate. 5-O-(1-Carboxyvinyl)-3-phosphoshikimate <=> Chorismate + Orthophosphate (R01714, EC 4.2.3.5). Catalysed by chorismate synthase: aroC (LMM7_2021).

[Tryptophan biosynthesis, chorismate => tryptophan (module M00023, complete in this genome)]
1. Chorismate <=> Anthranilate. Chorismate + Ammonia <=> Anthranilate + Pyruvate + H2O (R00985, EC 4.1.3.27). Catalysed by anthranilate synthase component I: trpE (LMM7_1725); anthranilate synthase component II: trpG (LMM7_1724). Alternatively: Chorismate + L-Glutamine <=> Anthranilate + Pyruvate + L-Glutamate (R00986, EC 4.1.3.27). Catalysed by anthranilate synthase component I: trpE; anthranilate synthase component II: trpG.
2. Anthranilate <=> N-(5-Phospho-D-ribosyl)anthranilate. N-(5-Phospho-D-ribosyl)anthranilate + Diphosphate <=> Anthranilate + 5-Phospho-alpha-D-ribose 1-diphosphate (R01073, EC 2.4.2.18). Catalysed by anthranilate phosphoribosyltransferase: trpD (LMM7_1723).
3. N-(5-Phospho-D-ribosyl)anthranilate <=> 1-(2-Carboxyphenylamino)-1-deoxy-D-ribulose 5-phosphate (R03509, EC 5.3.1.24). Catalysed by phosphoribosylanthranilate isomerase: trpF (LMM7_1721).
4. 1-(2-Carboxyphenylamino)-1-deoxy-D-ribulose 5-phosphate <=> Indoleglycerol phosphate. 1-(2-Carboxyphenylamino)-1-deoxy-D-ribulose 5-phosphate <=> Indoleglycerol phosphate + CO2 + H2O (R03508, EC 4.1.1.48). Catalysed by indole-3-glycerol phosphate synthase: trpC (LMM7_1722).
5. Indoleglycerol phosphate <=> L-Tryptophan. L-Serine + Indoleglycerol phosphate <=> L-Tryptophan + D-Glyceraldehyde 3-phosphate + H2O (R02722, EC 4.2.1.20). Catalysed by tryptophan synthase alpha chain: trpA (LMM7_1719); tryptophan synthase beta chain: trpB (LMM7_1720).

[Threonine biosynthesis, aspartate => homoserine => threonine (module M00018, complete in this genome)]
1. L-Aspartate <=> 4-Phospho-L-aspartate. ATP + L-Aspartate <=> ADP + 4-Phospho-L-aspartate (R00480, EC 2.7.2.4). Catalysed by aspartate kinase: thrA-1 (LMM7_1238), lysC (LMM7_1523), thrA-2 (LMM7_2418).
2. 4-Phospho-L-aspartate <=> L-Aspartate 4-semialdehyde. L-Aspartate 4-semialdehyde + Orthophosphate + NADP+ <=> 4-Phospho-L-aspartate + NADPH + H+ (R02291, EC 1.2.1.11). Catalysed by aspartate-semialdehyde dehydrogenase: asd (LMM7_1524).
3. L-Aspartate 4-semialdehyde <=> L-Homoserine. L-Homoserine + NAD+ <=> L-Aspartate 4-semialdehyde + NADH + H+ (R01773, EC 1.1.1.3). Catalysed by homoserine dehydrogenase: LMM7_2590. Alternatively: L-Homoserine + NADP+ <=> L-Aspartate 4-semialdehyde + NADPH + H+ (R01775, EC 1.1.1.3). Catalysed by homoserine dehydrogenase: LMM7_2590.
4. L-Homoserine <=> O-Phospho-L-homoserine. ATP + L-Homoserine <=> ADP + O-Phospho-L-homoserine (R01771, EC 2.7.1.39). Catalysed by homoserine kinase: thrB (LMM7_2588).
5. O-Phospho-L-homoserine <=> L-Threonine. O-Phospho-L-homoserine + H2O <=> L-Threonine + Orthophosphate (R01466, EC 4.2.3.1). Catalysed by threonine synthase: thrC (LMM7_2589).

[Pantothenate biosynthesis, valine/L-aspartate => pantothenate (module M00119, complete in this genome)]
1. L-Valine <=> 3-Methyl-2-oxobutanoic acid. Reaction R01214 (ilvE), as in step 5 of module M00019.
2. 3-Methyl-2-oxobutanoic acid <=> 2-Dehydropantoate. 5,10-Methylenetetrahydrofolate + 3-Methyl-2-oxobutanoic acid + H2O <=> Tetrahydrofolate + 2-Dehydropantoate (R01226, EC 2.1.2.11). Catalysed by 3-methyl-2-oxobutanoate hydroxymethyltransferase: panB (LMM7_1995).
3. 2-Dehydropantoate <=> (R)-Pantoate. (R)-Pantoate + NADP+ <=> 2-Dehydropantoate + NADPH + H+ (R02472, EC 1.1.1.169). Catalysed by 2-dehydropantoate 2-reductase: panE (LMM7_2133).
4. New starting compound: L-Aspartate <=> beta-Alanine. L-Aspartate <=> beta-Alanine + CO2 (R00489, EC 4.1.1.11, 4.1.1.15). Catalysed by aspartate 1-decarboxylase: panD (LMM7_1993); glutamate decarboxylase: gadD2 (LMM7_2404), gadD3 (LMM7_2474).
5. (R)-Pantoate + beta-Alanine <=> Pantothenate. ATP + (R)-Pantoate + beta-Alanine <=> AMP + Diphosphate + Pantothenate (R02473, EC 6.3.2.1). Catalysed by pantoate--beta-alanine ligase: panC (LMM7_1994).

[Leucine biosynthesis, 2-oxoisovalerate => 2-oxoisocaproate (module M00432, complete in this genome)]
1. 3-Methyl-2-oxobutanoic acid + Acetyl-CoA <=> alpha-Isopropylmalate. alpha-Isopropylmalate + CoA <=> Acetyl-CoA + 3-Methyl-2-oxobutanoic acid + H2O (R01213, EC 2.3.3.13). Catalysed by 2-isopropylmalate synthase: leuA (LMM7_2075).
2. alpha-Isopropylmalate <=> (2R,3S)-3-Isopropylmalate. alpha-Isopropylmalate <=> 2-Isopropylmaleate + H2O (R03968, EC 4.2.1.33). Catalysed by 3-isopropylmalate/(R)-2-methylmalate dehydratase large subunit: leuC (LMM7_2077); 3-isopropylmalate/(R)-2-methylmalate dehydratase small subunit: leuD (LMM7_2078). Then: (2R,3S)-3-Isopropylmalate <=> 2-Isopropylmaleate + H2O (R04001, EC 4.2.1.33). Catalysed by 3-isopropylmalate/(R)-2-methylmalate dehydratase large subunit: leuC; 3-isopropylmalate/(R)-2-methylmalate dehydratase small subunit: leuD.
3. (2R,3S)-3-Isopropylmalate => 4-Methyl-2-oxopentanoate. (2R,3S)-3-Isopropylmalate + NAD+ <=> (2S)-2-Isopropyl-3-oxosuccinate + NADH + H+ (R04426, EC 1.1.1.85). Catalysed by 3-isopropylmalate dehydrogenase: leuB (LMM7_2076). Then: 4-Methyl-2-oxopentanoate + CO2 <=> (2S)-2-Isopropyl-3-oxosuccinate (R01652). Non-enzymatic.

[C10-C20 isoprenoid biosynthesis, bacteria (module M00364, complete in this genome)]
1. Dimethylallyl diphosphate + Isopentenyl diphosphate <=> Geranyl diphosphate. Dimethylallyl diphosphate + Isopentenyl diphosphate <=> Diphosphate + Geranyl diphosphate (R01658, EC 2.5.1.1). Catalysed by geranylgeranyl diphosphate synthase, type II: LMM7_1448.
2. Geranyl diphosphate + Isopentenyl diphosphate <=> trans,trans-Farnesyl diphosphate. Geranyl diphosphate + Isopentenyl diphosphate <=> Diphosphate + trans,trans-Farnesyl diphosphate (R02003, EC 2.5.1.10). Catalysed by geranylgeranyl diphosphate synthase, type II: LMM7_1448.
3. trans,trans-Farnesyl diphosphate + Isopentenyl diphosphate <=> Geranylgeranyl diphosphate. trans,trans-Farnesyl diphosphate + Isopentenyl diphosphate <=> Diphosphate + Geranylgeranyl diphosphate (R02061, EC 2.5.1.29). Catalysed by geranylgeranyl diphosphate synthase, type II: LMM7_1448.

[Cysteine biosynthesis, serine => cysteine (module M00021, complete in this genome)]
1. L-Serine <=> O-Acetyl-L-serine. L-Serine + Acetyl-CoA <=> O-Acetyl-L-serine + CoA (R00586, EC 2.3.1.30). Catalysed by serine O-acetyltransferase: cysE (LMM7_0261).
2. O-Acetyl-L-serine + Hydrogen sulfide <=> L-Cysteine. O-Acetyl-L-serine + Hydrogen sulfide <=> L-Cysteine + Acetate (R00897, EC 2.5.1.47). Catalysed by cysteine synthase: cysK (LMM7_0244).

[Heme biosynthesis, plants and bacteria, glutamate => heme (module M00121, partly present)]
1. L-Glutamate <=> L-Glutamyl-tRNA(Glu). Reaction R05578. No gene is listed for this step.
2. L-Glutamyl-tRNA(Glu) <=> (S)-4-Amino-5-oxopentanoate. L-Glutamyl-tRNA(Glu) + NADPH + H+ <=> (S)-4-Amino-5-oxopentanoate + tRNA(Glu) + NADP+ (R04109, EC 1.2.1.70). Catalysed by glutamyl-tRNA reductase: hemA (LMM7_1643).
3. (S)-4-Amino-5-oxopentanoate <=> 5-Aminolevulinate. 5-Aminolevulinate <=> (S)-4-Amino-5-oxopentanoate (R02272, EC 5.4.3.8). Catalysed by glutamate-1-semialdehyde 2,1-aminomutase: hemL (LMM7_1639), hemL (LMM7_1774).
4. 5-Aminolevulinate <=> Porphobilinogen. 2 5-Aminolevulinate <=> Porphobilinogen + 2 H2O (R00036, EC 4.2.1.24). Catalysed by porphobilinogen synthase: hemB (LMM7_1640).
5. Porphobilinogen <=> Hydroxymethylbilane. 4 Porphobilinogen + H2O <=> Hydroxymethylbilane + 4 Ammonia (R00084, EC 2.5.1.61). Catalysed by hydroxymethylbilane synthase: hemC (LMM7_1642).
6. Hydroxymethylbilane <=> Uroporphyrinogen III. Hydroxymethylbilane <=> Uroporphyrinogen III + H2O (R03165, EC 4.2.1.75). Catalysed by uroporphyrinogen-III synthase: hemD (LMM7_1641); uroporphyrinogen III methyltransferase / synthase: hemD (LMM7_1206).
7. Uroporphyrinogen III <=> Coproporphyrinogen III. Uroporphyrinogen III <=> Coproporphyrinogen III + 4 CO2 (R03197, EC 4.1.1.37). Catalysed by uroporphyrinogen decarboxylase: hemE (LMM7_2314).
8. Coproporphyrinogen III <=> Protoporphyrinogen IX. Coproporphyrinogen III + 2 S-Adenosyl-L-methionine <=> Protoporphyrinogen IX + 2 CO2 + 2 L-Methionine + 2 5'-Deoxyadenosine (R06895, EC 1.3.98.3). Catalysed by oxygen-independent coproporphyrinogen III oxidase: hemN (LMM7_1561).
9. Protoporphyrinogen IX <=> Protoporphyrin. Protoporphyrinogen IX + 3 Oxygen <=> Protoporphyrin + 3 Hydrogen peroxide (R03222, EC 1.3.3.4). Catalysed by protoporphyrinogen/coproporphyrinogen III oxidase: hemG (LMM7_0917).
10. Protoporphyrin <=> Heme. Protoporphyrin + Fe2+ <=> Heme + 2 H+ (R00310, EC 4.98.1.1). Catalysed by protoporphyrin/coproporphyrin ferrochelatase: hemH (LMM7_2313).

[Lysine biosynthesis, DAP aminotransferase pathway, aspartate => lysine (module M00527, partly present)]
1. L-Aspartate <=> 4-Phospho-L-aspartate. Reaction R00480 (thrA-1, lysC, thrA-2), as in step 1 of module M00018.
2. 4-Phospho-L-aspartate <=> L-Aspartate 4-semialdehyde. Reaction R02291 (asd), as in step 2 of module M00018.
3. L-Aspartate 4-semialdehyde <=> (2S,4S)-4-Hydroxy-2,3,4,5-tetrahydrodipicolinate. L-Aspartate 4-semialdehyde + Pyruvate <=> (2S,4S)-4-Hydroxy-2,3,4,5-tetrahydrodipicolinate + H2O (R10147, EC 4.3.3.7). Catalysed by 4-hydroxy-tetrahydrodipicolinate synthase: dapA (LMM7_1522).
4. (2S,4S)-4-Hydroxy-2,3,4,5-tetrahydrodipicolinate <=> 2,3,4,5-Tetrahydrodipicolinate. 2,3,4,5-Tetrahydrodipicolinate + NAD+ + H2O <=> (2S,4S)-4-Hydroxy-2,3,4,5-tetrahydrodipicolinate + NADH + H+ (R04198, EC 1.17.1.8). Catalysed by 4-hydroxy-tetrahydrodipicolinate reductase: dapB (LMM7_2000). Alternatively: 2,3,4,5-Tetrahydrodipicolinate + NADP+ + H2O <=> (2S,4S)-4-Hydroxy-2,3,4,5-tetrahydrodipicolinate + NADPH + H+ (R04199, EC 1.17.1.8). Catalysed by 4-hydroxy-tetrahydrodipicolinate reductase: dapB.
5. 2,3,4,5-Tetrahydrodipicolinate <=> LL-2,6-Diaminoheptanedioate. Reaction R07613. No gene is listed for this step.
6. LL-2,6-Diaminoheptanedioate <=> meso-2,6-Diaminoheptanedioate (R02735, EC 5.1.1.7). Catalysed by diaminopimelate epimerase: dapF (LMM7_2106).
7. meso-2,6-Diaminoheptanedioate <=> L-Lysine. meso-2,6-Diaminoheptanedioate <=> L-Lysine + CO2 (R00451, EC 4.1.1.20). Catalysed by diaminopimelate decarboxylase: lysA (LMM7_2045).

[Siroheme biosynthesis, glutamyl-tRNA => siroheme (module M00846, partly present)]
1. L-Glutamyl-tRNA(Glu) <=> (S)-4-Amino-5-oxopentanoate. Reaction R04109 (hemA), as in step 2 of module M00121.
2. (S)-4-Amino-5-oxopentanoate <=> 5-Aminolevulinate. Reaction R02272 (hemL), as in step 3 of module M00121.
3. 5-Aminolevulinate <=> Porphobilinogen. Reaction R00036 (hemB), as in step 4 of module M00121.
4. Porphobilinogen <=> Hydroxymethylbilane. Reaction R00084 (hemC), as in step 5 of module M00121.
5. Hydroxymethylbilane <=> Uroporphyrinogen III. Reaction R03165 (hemD), as in step 6 of module M00121.
6. Uroporphyrinogen III <=> Precorrin 2. 2 S-Adenosyl-L-methionine + Uroporphyrinogen III <=> 2 S-Adenosyl-L-homocysteine + Precorrin 2 (R03194, EC 2.1.1.107). Catalysed by uroporphyrinogen III methyltransferase / synthase: hemD.
7. Precorrin 2 <=> Sirohydrochlorin. Precorrin 2 + NAD+ <=> Sirohydrochlorin + NADH + H+ (R03947, EC 1.3.1.76). Catalysed by precorrin-2 dehydrogenase: cysG (LMM7_1147).
8. Sirohydrochlorin <=> Siroheme. Reaction R02864. No gene is listed for this step.

[C5 isoprenoid biosynthesis, mevalonate pathway (module M00095, partly present)]
1. Acetyl-CoA <=> Acetoacetyl-CoA. 2 Acetyl-CoA <=> CoA + Acetoacetyl-CoA (R00238, EC 2.3.1.9). Catalysed by acetyl-CoA C-acetyltransferase: atoB (LMM7_1501).
2. Acetoacetyl-CoA + Acetyl-CoA <=> (S)-3-Hydroxy-3-methylglutaryl-CoA. (S)-3-Hydroxy-3-methylglutaryl-CoA + CoA <=> Acetyl-CoA + H2O + Acetoacetyl-CoA (R01978, EC 2.3.3.10). Catalysed by hydroxymethylglutaryl-CoA synthase: mvaS (LMM7_1502).
3. (S)-3-Hydroxy-3-methylglutaryl-CoA <=> (R)-Mevalonate. Reaction R02082. No gene is listed for this step.
4. (R)-Mevalonate <=> (R)-5-Phosphomevalonate. ATP + (R)-Mevalonate <=> ADP + (R)-5-Phosphomevalonate (R02245, EC 2.7.1.36). Catalysed by mevalonate kinase: mvaK1 (LMM7_0011).
5. (R)-5-Phosphomevalonate <=> (R)-5-Diphosphomevalonate. ATP + (R)-5-Phosphomevalonate <=> ADP + (R)-5-Diphosphomevalonate (R03245, EC 2.7.4.2). Catalysed by phosphomevalonate kinase: mvaK2 (LMM7_0013).
6. (R)-5-Diphosphomevalonate <=> Isopentenyl diphosphate. ATP + (R)-5-Diphosphomevalonate <=> ADP + Orthophosphate + Isopentenyl diphosphate + CO2 (R01121, EC 4.1.1.33). Catalysed by diphosphomevalonate decarboxylase: mvaD (LMM7_0012).
7. Isopentenyl diphosphate <=> Dimethylallyl diphosphate (R01123, EC 5.3.3.2). Catalysed by isopentenyl-diphosphate Delta-isomerase: idi (LMM7_1469).

[C5 isoprenoid biosynthesis, non-mevalonate pathway (module M00096, partly present)]
1. D-Glyceraldehyde 3-phosphate + Pyruvate <=> 1-Deoxy-D-xylulose 5-phosphate. Pyruvate + D-Glyceraldehyde 3-phosphate <=> 1-Deoxy-D-xylulose 5-phosphate + CO2 (R05636, EC 2.2.1.7). Catalysed by 1-deoxy-D-xylulose-5-phosphate synthase: dxs (LMM7_1450).
2. 1-Deoxy-D-xylulose 5-phosphate <=> 2-C-Methyl-D-erythritol 4-phosphate. 2-C-Methyl-D-erythritol 4-phosphate + NADP+ <=> 1-Deoxy-D-xylulose 5-phosphate + NADPH + H+ (R05688, EC 1.1.1.267). Catalysed by 1-deoxy-D-xylulose-5-phosphate reductoisomerase: dxr (LMM7_1402).
3. 2-C-Methyl-D-erythritol 4-phosphate <=> 4-(Cytidine 5'-diphospho)-2-C-methyl-D-erythritol. 2-C-Methyl-D-erythritol 4-phosphate + CTP <=> 4-(Cytidine 5'-diphospho)-2-C-methyl-D-erythritol + Diphosphate (R05633, EC 2.7.7.60). Catalysed by 2-C-methyl-D-erythritol 4-phosphate cytidylyltransferase: ispD (LMM7_0257).
4. 4-(Cytidine 5'-diphospho)-2-C-methyl-D-erythritol <=> 2-Phospho-4-(cytidine 5'-diphospho)-2-C-methyl-D-erythritol. 4-(Cytidine 5'-diphospho)-2-C-methyl-D-erythritol + ATP <=> 2-Phospho-4-(cytidine 5'-diphospho)-2-C-methyl-D-erythritol + ADP (R05634, EC 2.7.1.148). Catalysed by 4-diphosphocytidyl-2-C-methyl-D-erythritol kinase: iapE (LMM7_0211).
5. 2-Phospho-4-(cytidine 5'-diphospho)-2-C-methyl-D-erythritol <=> 2-C-Methyl-D-erythritol 2,4-cyclodiphosphate. 2-Phospho-4-(cytidine 5'-diphospho)-2-C-methyl-D-erythritol <=> 2-C-Methyl-D-erythritol 2,4-cyclodiphosphate + CMP (R05637, EC 4.6.1.12). Catalysed by 2-C-methyl-D-erythritol 2,4-cyclodiphosphate synthase: ispF (LMM7_0258).
6. 2-C-Methyl-D-erythritol 2,4-cyclodiphosphate <=> 1-Hydroxy-2-methyl-2-butenyl 4-diphosphate. Reaction R08689 or R10859. No gene is listed for this step.
7. 1-Hydroxy-2-methyl-2-butenyl 4-diphosphate <=> Isopentenyl diphosphate. Reaction R05884. No gene is listed for this step.
8. Isopentenyl diphosphate <=> Dimethylallyl diphosphate. Reaction R01123 (idi), as in step 7 of module M00095.

[Ornithine-ammonia cycle (module M00978, partly present)]
1. Ammonia <=> L-Glutamine. ATP + L-Glutamate + Ammonia <=> ADP + Orthophosphate + L-Glutamine (R00253, EC 6.3.1.2). Catalysed by glutamine synthetase: glnA (LMM7_1384).
2. L-Glutamine <=> Carbamoyl phosphate. 2 ATP + L-Glutamine + HCO3- + H2O <=> 2 ADP + Orthophosphate + L-Glutamate + Carbamoyl phosphate (R00575, EC 6.3.5.5). Catalysed by carbamoyl-phosphate synthase large subunit: carB (LMM7_1928); carbamoyl-phosphate synthase small subunit: carA (LMM7_1929).
3. Carbamoyl phosphate <=> L-Citrulline. Carbamoyl phosphate + L-Ornithine <=> Orthophosphate + L-Citrulline (R01398, EC 2.1.3.3). Catalysed by ornithine carbamoyltransferase: argF (LMM7_1680).
4. L-Citrulline <=> N-(L-Arginino)succinate. ATP + L-Citrulline + L-Aspartate <=> AMP + Diphosphate + N-(L-Arginino)succinate (R01954, EC 6.3.4.5). Catalysed by argininosuccinate synthase: argG (LMM7_2189).
5. N-(L-Arginino)succinate <=> L-Arginine. N-(L-Arginino)succinate <=> Fumarate + L-Arginine (R01086, EC 4.3.2.1). Catalysed by argininosuccinate lyase: argH (LMM7_2190).
6. L-Arginine <=> CO2 + Ammonia. Reaction R13308. No gene is listed for this step.

[Phenylalanine biosynthesis, chorismate => phenylpyruvate => phenylalanine (module M00024, partly present)]
1. Chorismate <=> Prephenate (R01715, EC 5.4.99.5). Catalysed by chorismate mutase: aroH (LMM7_2019); 3-deoxy-7-phosphoheptulonate synthase / chorismate mutase: aroA-1.
2. Prephenate <=> Phenylpyruvate. Prephenate <=> Phenylpyruvate + H2O + CO2 (R01373, EC 4.2.1.51). Catalysed by prephenate dehydratase: pheA (LMM7_1622).
3. Phenylpyruvate <=> L-Phenylalanine. L-Phenylalanine + 2-Oxoglutarate <=> Phenylpyruvate + L-Glutamate (R00694, EC 2.6.1.1, 2.6.1.9). Catalysed by aspartate aminotransferase: aspB (LMM7_1990); histidinol-phosphate aminotransferase: hisC.

[Further reactions]
- 15-cis-Phytoene <=> all-trans-Phytofluene. 15-cis-Phytoene + Acceptor <=> all-trans-Phytofluene + Reduced acceptor (R09692, EC 1.3.99.28, 1.3.99.29, 1.3.99.31). Catalysed by phytoene desaturase: LMM7_1037.
- all-trans-Phytofluene <=> all-trans-zeta-Carotene. all-trans-Phytofluene + Acceptor <=> all-trans-zeta-Carotene + Reduced acceptor (R04787, EC 1.3.99.28, 1.3.99.29, 1.3.99.31). Catalysed by phytoene desaturase: LMM7_1037.
- all-trans-zeta-Carotene <=> all-trans-Neurosporene. all-trans-zeta-Carotene + Reduced acceptor + Oxygen <=> all-trans-Neurosporene + 2 H2O + Acceptor (R04798, EC 1.3.99.26, 1.3.99.28, 1.3.99.31). Catalysed by phytoene desaturase: LMM7_1037.
- all-trans-Neurosporene <=> Lycopene. all-trans-Neurosporene + Reduced acceptor + Oxygen <=> Lycopene + Acceptor + 2 H2O (R04800, EC 1.3.99.26, 1.3.99.31). Catalysed by phytoene desaturase: LMM7_1037.
- (S)-3-Hydroxy-3-methylglutaryl-CoA <=> (R)-Mevalonate. (R)-Mevalonate + CoA + 2 NAD+ <=> (S)-3-Hydroxy-3-methylglutaryl-CoA + 2 NADH + 2 H+ (R02081, EC 1.1.1.88). Catalysed by hydroxymethylglutaryl-CoA reductase: mvaA (LMM7_0856).
- Hydrogen peroxide <=> Oxygen. 2 Hydrogen peroxide <=> Oxygen + 2 H2O (R00009, EC 1.11.1.6). Catalysed by catalase: kat (LMM7_2905).
- Glycine <=> L-Serine. 5,10-Methylenetetrahydrofolate + Glycine + H2O <=> Tetrahydrofolate + L-Serine (R00945, EC 2.1.2.1). Catalysed by glycine hydroxymethyltransferase: glyA (LMM7_2582).
- Glycine <=> Ammonia. Glycine + Tetrahydrofolate + NAD+ <=> 5,10-Methylenetetrahydrofolate + Ammonia + CO2 + NADH + H+ (R01221, EC 1.4.1.27). Catalysed by glycine cleavage system P protein (glycine dehydrogenase) subunit 1: gcvP1 (LMM7_1434); glycine cleavage system P protein (glycine dehydrogenase) subunit 2: gcvP2 (LMM7_1435); dihydrolipoyl dehydrogenase: pdhD (LMM7_1085), lpd (LMM7_1456); glycine cleavage system T protein (aminomethyltransferase): gcvT (LMM7_1433); glycine cleavage system H protein: gcvH (LMM7_2465).
- 5-Amino-6-(5'-phospho-D-ribitylamino)uracil <=> 5-Amino-6-(1-D-ribitylamino)uracil. 5-Amino-6-(5'-phospho-D-ribitylamino)uracil + H2O <=> 5-Amino-6-(1-D-ribitylamino)uracil + Orthophosphate (R07280, EC 3.1.3.104). Catalysed by 5-amino-6-(5-phospho-D-ribitylamino)uracil phosphatase: LMM7_2364.
- Riboflavin <=> FMN. ATP + Riboflavin <=> ADP + FMN (R00549, EC 2.7.1.26). Catalysed by riboflavin kinase / FMN adenylyltransferase: ribC (LMM7_1414).
- FMN <=> FAD. ATP + FMN <=> Diphosphate + FAD (R00161, EC 2.7.7.2). Catalysed by riboflavin kinase / FMN adenylyltransferase: ribC.
- 2-Methoxy-6-all-trans-polyprenyl-1,4-benzoquinol <=> 5-Methoxy-2-methyl-3-(all-trans-polyprenyl)benzene-1,4-diol. S-Adenosyl-L-methionine + 2-Methoxy-6-all-trans-polyprenyl-1,4-benzoquinol <=> S-Adenosyl-L-homocysteine + 5-Methoxy-2-methyl-3-(all-trans-polyprenyl)benzene-1,4-diol (R09737, EC 2.1.1.201). Catalysed by demethylmenaquinone methyltransferase / 2-methoxy-6-polyprenyl-1,4-benzoquinol methylase: menG.
- D-Fructose 6-phosphate <=> D-Mannose 6-phosphate. D-Mannose 6-phosphate <=> D-Fructose 6-phosphate (R00772, EC 5.3.1.8). Catalysed by mannose-6-phosphate isomerase: manA (LMM7_2212).
- D-Mannose 6-phosphate <=> D-Mannose 1-phosphate (R01818, EC 5.4.2.8). Catalysed by phosphomannomutase: cpsG (LMM7_0896).
- Anthraniloyl-CoA <=> 2-Methylquinolin-4-ol. Anthraniloyl-CoA + 2 Malonyl-CoA <=> 2-Methylquinolin-4-ol + 3 CO2 + 3 CoA (R12049, EC 2.3.1.-). Catalysed by acyl carrier protein: acpP (LMM7_1899).
- Indoleglycerol phosphate <=> Indole. Indoleglycerol phosphate <=> Indole + D-Glyceraldehyde 3-phosphate (R02340, EC 4.2.1.20). Catalysed by tryptophan synthase alpha chain: trpA; tryptophan synthase beta chain: trpB.
- L-Methionine <=> S-Adenosyl-L-methionine. Orthophosphate + Diphosphate + S-Adenosyl-L-methionine <=> ATP + L-Methionine + H2O (R00177, EC 2.5.1.6). Catalysed by S-adenosylmethionine synthetase: metK (LMM7_1754).
- Acetyl-CoA + Oxaloacetate <=> Citrate. Citrate + CoA <=> Acetyl-CoA + H2O + Oxaloacetate (R00351, EC 2.3.3.1, 2.3.3.5). Catalysed by citrate synthase: citZ (LMM7_1653).
- Citrate <=> cis-Aconitate. Citrate <=> cis-Aconitate + H2O (R01325, EC 4.2.1.3). Catalysed by aconitate hydratase: acnA (LMM7_1733).
- cis-Aconitate <=> Isocitrate. Isocitrate <=> cis-Aconitate + H2O (R01900, EC 4.2.1.3). Catalysed by aconitate hydratase: acnA.
- Fe-coproporphyrin III <=> Heme. Fe-coproporphyrin III + 2 Hydrogen peroxide <=> Heme + 2 CO2 + 4 H2O (R11522, EC 1.3.98.5). Catalysed by hydrogen peroxide-dependent heme synthase: LMM7_2215.
- L-Arogenate <=> L-Phenylalanine. L-Arogenate <=> L-Phenylalanine + H2O + CO2 (R00691, EC 4.2.1.51). Catalysed by prephenate dehydratase: pheA.
- L-Glutamate + L-Cysteine => gamma-L-Glutamyl-L-cysteine. ATP + L-Glutamate + L-Cysteine <=> ADP + Orthophosphate + gamma-L-Glutamyl-L-cysteine (R00894, EC 6.3.2.2). Catalysed by glutamate---cysteine ligase: gshA (LMM7_2889).
- trans,trans-Farnesyl diphosphate <=> di-trans,poly-cis-Undecaprenyl diphosphate. trans,trans-Farnesyl diphosphate + 8 Isopentenyl diphosphate <=> di-trans,poly-cis-Undecaprenyl diphosphate + 8 Diphosphate (R06447, EC 2.5.1.31). Catalysed by undecaprenyl diphosphate synthase: ispU (LMM7_1400).
- trans,trans-Farnesyl diphosphate <=> all-trans-Heptaprenyl diphosphate. trans,trans-Farnesyl diphosphate + 4 Isopentenyl diphosphate <=> all-trans-Heptaprenyl diphosphate + 4 Diphosphate (R09247, EC 2.5.1.30). Catalysed by heptaprenyl diphosphate synthase component 1: LMM7_2025; heptaprenyl diphosphate synthase component 2: ispB (LMM7_2023).
- Acyl-carrier protein + Malonyl-CoA <=> Malonyl-[acyl-carrier protein]. Malonyl-CoA + Acyl-carrier protein <=> CoA + Malonyl-[acyl-carrier protein] (R01626, EC 2.3.1.39). Catalysed by [acyl-carrier-protein] S-malonyltransferase: fabD (LMM7_1901).
